Pathway: Starch and sucrose metabolism - Chlamydia trachomatis Sweden2
KEGG pathway csw00500
Organism: Chlamydia trachomatis Sweden2 (Prokaryotes > Bacteria > Chlamydiota > Chlamydia)
Derived from the reference map by orthology, which does not show that the pathway is active here.
Class: Metabolism > Carbohydrate metabolism

Glycogen biosynthesis, glucose-1P => glycogen/starch (module M00854, complete in this genome)
1) D-Glucose 1-phosphate => UDP-glucose. Reaction R00289. No gene is listed for this step.
2) UDP-glucose => Amylose. Reaction R00292. No gene is listed for this step.
3) From the substrate of step 1: D-Glucose 1-phosphate => ADP-glucose. ATP + D-Glucose 1-phosphate <=> Diphosphate + ADP-glucose (R00948, EC 2.7.7.27). Catalysed by glucose-1-phosphate adenylyltransferase: glgC (SW2_4981).
4) ADP-glucose => Amylose. ADP-glucose + Amylose <=> ADP + Amylose (R02421, EC 2.4.1.21). Catalysed by starch synthase: glgA (SW2_8111).
5) Amylose <=> Starch (R02110, EC 2.4.1.18). Catalysed by 1,4-alpha-glucan branching enzyme: glgB (SW2_8821).

Further reactions
- Starch => Maltodextrin. Starch + n H2O <=> (n+1) Maltodextrin (R11261, EC 3.2.1.68). Catalysed by isoamylase: SW2_0431.
- Starch => D-Glucose 1-phosphate. Starch + Orthophosphate <=> Amylose + D-Glucose 1-phosphate (R02111, EC 2.4.1.1). Catalysed by glycogen phosphorylase: glgP (SW2_2501); 4-alpha-glucanotransferase: malQ (SW2_0881).
- D-Glucose 6-phosphate <=> D-Fructose 6-phosphate (R00771, EC 5.3.1.9). Catalysed by glucose-6-phosphate isomerase: pgi (SW2_3831).
- Maltose => D-Glucose + Amylose. Amylose + n D-Glucose <=> n Maltose (R05196, EC 2.4.1.25). Catalysed by 4-alpha-glucanotransferase: malQ.

Modules complete in this genome
- Glycogen biosynthesis, glucose-1P => glycogen/starch (M00854)
